24_shewanella_putrefaciens_gca_900636665 (hariszaf/metabolic_toy_model): Glycerolipid metabolism
Organism: an organism or community that the file does not name
3 reactions and 8 genes.
The model file names no subsystems; reactions are grouped by the subsystem or pathway that their identifiers have in BiGG, VMH, KEGG or MetaCyc, so a group may be only a fragment of its pathway.

1. ATP:glycerol 3-phosphotransferase, EC 2.7.1.30
   ATP + Glycerol -> ADP + H+ + Glycerol-3-phosphate  (cytosol)
   Genes: ENSB:78shJCK_CSeUTkf

2. Glycerol:NAD+ oxidoreductase, EC 1.1.1.-, 1.1.1.1, 1.1.1.21
   NAD + Glycerol <-> NADH + H+ + D-Glyceraldehyde  (cytosol)
   Genes: ENSB:VnHKligh6Go9doB or ENSB:t5Nrx5uliC3WDF6 or ENSB:FZ_J0Z7qrTFkrTw or ENSB:j-7p-RZWjF4PfGC or ENSB:0TiiO_YnnoOovBO

3. D-Glyceraldehyde:NAD+ oxidoreductase, EC 1.2.1.3
   H2O + NAD + D-Glyceraldehyde -> NADH + 2 H+ + Glycerate  (cytosol)
   Genes: ENSB:5U7pUaKf-gTGaO7 or ENSB:N0B3AvEpX8yXhQu

Genes: ENSB:78shJCK_CSeUTkf, ENSB:VnHKligh6Go9doB, ENSB:t5Nrx5uliC3WDF6, ENSB:FZ_J0Z7qrTFkrTw, ENSB:j-7p-RZWjF4PfGC, ENSB:0TiiO_YnnoOovBO, ENSB:5U7pUaKf-gTGaO7, ENSB:N0B3AvEpX8yXhQu